Sesquiterpenoid and triterpenoid biosynthesis in Bacillus pseudofirmus (strain OF4)
Subsystem of Path2Models BMID000000141890, a genome-scale metabolic model of Bacillus pseudofirmus (strain OF4). It holds 2 reactions and 1 gene.
The model assigns no subsystems; reactions are grouped by the KEGG pathway of their KEGG reaction, so a group may be only a fragment of its pathway. Arrows are two-way because the pipeline did not curate directions.

reaction | equation | compartment | EC | gene rule | PMID
farnesyl-diphosphate:farnesyl-diphosphate farnesyltransferase | 2 Farnesyl diphosphate ⇌ diphosphate(3-) + presqualene diphosphate | intracellular | 2.5.1.-, 2.5.1.103, 2.5.1.21, 2.5.1.96 | MetaCyc_GJI9_1382_MONOMER | -
presqualene-diphosphate diphosphate-lyase (reducing, squalene-forming) | H(+) + presqualene diphosphate + NADPH ⇌ diphosphate(3-) + squalene + NADP(+) | intracellular | 1.3.1.-, 1.3.1.96, 2.5.1.21 | MetaCyc_GJI9_1382_MONOMER | -